Generated from BioCyc Pathway/Genome Database (bernardnguyen/RetSynth): 10-trans-heptadecenoyl-CoA degradation (reductase-dependent, yeast)
Organism: an organism or community that the file does not name
7 reactions and 4 genes.

- 10-trans-heptadecenoyl-CoA + 2 coenzyme A + 2 NAD+ + 2 H2O + 2 oxygen → 6-trans-tridecenoyl-CoA + 2 acetyl-CoA + 2 NADH + 2 hydrogen peroxide + 2 H+ in the CCO-CYTOSOL. RXN-14784, no gene assigned.
- 6-trans-tridecenoyl-CoA + oxygen → 2-trans-6-trans-tridecadienoyl-CoA + hydrogen peroxide in the CCO-CYTOSOL. RXN-14785 (EC 1.3.3.6), encoded by YGL205W.
- 2-trans-6-trans-tridecadienoyl-CoA + H2O → (3R)-hydroxy, 6-trans-tridecenoyl-CoA in the CCO-CYTOSOL. RXN-14786 (EC 4.2.1.119), encoded by YKR009C.
- (3R)-hydroxy, 6-trans-tridecenoyl-CoA + NAD+ → 6-trans-3-oxo-tridecenoyl-CoA + NADH + H+ in the CCO-CYTOSOL. RXN-14787, encoded by YKR009C.
- 6-trans-3-oxo-tridecenoyl-CoA + coenzyme A → 4-trans-undecenoyl-CoA + acetyl-CoA in the CCO-CYTOSOL. RXN-14788 (EC 2.3.1.16), encoded by YIL160C.
- 4-trans-undecenoyl-CoA + oxygen → 2-trans, 4-trans-undecadienoyl-CoA + hydrogen peroxide in the CCO-CYTOSOL. RXN-14789 (EC 1.3.3.6), encoded by YGL205W.
- 2-trans, 4-trans-undecadienoyl-CoA + NADPH + H+ → 3-trans-undecenoyl-CoA + NADP+ in the CCO-CYTOSOL. RXN-14790 (EC 1.3.1.34), encoded by YNL202W.